Terpenoid backbone biosynthesis in an organism or community that the file does not name
Subsystem of 2014_10_29_dead (marichards/methanococcus), a genome-scale metabolic model of an organism or community that the file does not name. It holds 10 reactions and 5 genes.
The model file names no subsystems; reactions are grouped by the subsystem or pathway that their identifiers have in BiGG, VMH, KEGG or MetaCyc, so a group may be only a fragment of its pathway.

- 3 PPi + all-trans-Hexaprenyl_diphosphate => 3 Isopentenyldiphosphate + Farnesyldiphosphate in the cytosol. Hexaprenyl-pyrophosphate-synthase (EC 2.5.1.83), no gene assigned.
- Isopentenyldiphosphate + Farnesyldiphosphate => PPi + Geranylgeranyl_diphosphate in the cytosol. trans,trans-Farnesyl-diphosphate:isopentenyl-diphosphate (EC 2.5.1.29), encoded by mmp0045.
- Isopentenyldiphosphate + Geranyldiphosphate <=> PPi + Farnesyldiphosphate in the cytosol. Geranyl-diphosphate:isopentenyl-diphosphate geranyltrans-transferase (EC 2.5.1.1, 2.5.1.10, 2.5.1.29), encoded by mmp0045 and mmp0045 and mmp0045.
- 7 Isopentenyldiphosphate + trans_trans_cis-Geranylgeranyl_diphosphate => 7 PPi + Bactoprenyl_diphosphate in the cytosol. di-trans,poly-cis-Decaprenyl-diphosphate:isopentenyl-diphosphate (EC 2.5.1.31), encoded by mmp1345.
- Isopentenyldiphosphate <=> DMAPP in the cytosol. Isopentenyl-diphosphate delta3-delta2-isomerase (EC 5.3.3.2), encoded by mmp0043.
- Isopentenyldiphosphate + DMAPP <=> PPi + Geranyldiphosphate in the cytosol. Dimethylallyl-diphosphate:isopentenyl-diphosphate (EC 2.5.1.1, 2.5.1.10, 2.5.1.29), encoded by mmp0045 and mmp0045 and mmp0045.
- 2 H + 2 NADPH + HMG-CoA => CoA + 2 NADP + Mevalonic_acid in the cytosol. (R)-Mevalonate:NADP+ oxidoreductase (CoA acylating) (EC 1.1.1.34), encoded by mmp0087.
- ATP + Mevalonic_acid <=> ADP + 5-phosphomevalonate in the cytosol. ATP:(R)-mevalonate 5-phosphotransferase (EC 2.7.1.36), encoded by mmp1335.
- ATP + 5-phosphomevalonate => ADP + 5-diphosphomevalonate in the cytosol. ATP:(R)-5-phosphomevalonate phosphotransferase (EC 2.7.4.2), encoded by mmp1335.
- ATP + 5-diphosphomevalonate => CO2 + Phosphate + ADP + Isopentenyldiphosphate in the cytosol. ATP:(R)-5-diphosphomevalonate carboxy-lyase (dehydrating) (EC 4.1.1.33), no gene assigned.